One subsystem of Path2Models BMID000000141365, a genome-scale metabolic model of Marinomonas posidonica (strain CECT 7376 / NCIMB 14433 / IVIA-Po-181): 11 reactions and 13 genes.
The model assigns no subsystems; reactions are grouped by the KEGG pathway of their KEGG reaction, so a group may be only a fragment of its pathway. Arrows are two-way because the pipeline did not curate directions.

reaction | equation | compartment | EC | gene rule | PMID
acetaldehyde:NAD+ oxidoreductase (CoA-acetylating) | H(+) + NADH(2-) + acetyl-CoA(4-) <-> CoA + acetaldehyde + NAD(+) | intracellular | 1.2.1.10 | Mar181_0889 or MetaCyc_GI6N_985_MONOMER or MetaCyc_GI6N_1537_MONOMER or MetaCyc_GI6N_2452_MONOMER or MetaCyc_GI6N_3563_MONOMER or MetaCyc_GI6N_920_MONOMER | -
4-hydroxy-2-oxopentanoate pyruvate-lyase (acetaldehyde-forming) | pyruvate + acetaldehyde <-> 4-hydroxy-2-oxopentanoate | intracellular | 4.1.3.39 | Mar181_0890 or MetaCyc_GI6N_921_MONOMER | -
R02601 | H2O + 2-Hydroxy-2,4-pentadienoate <-> 4-hydroxy-2-oxopentanoate | intracellular | 4.2.1.-, 4.2.1.80 | - | -
biphenyl,NADH2:oxygen oxidoreductase (2,3-hydroxylating) | H(+) + NADH(2-) + biphenyl + dioxygen <-> (1S,2R)-3-phenylcyclohexa-3,5-diene-1,2-diol + NAD(+) | intracellular | 1.14.12.18 | Mar181_2359 or MetaCyc_GI6N_2435_MONOMER | -
biphenyl,NADH:oxygen oxidoreductase (2,3-hydroxylating) | H(+) + biphenyl + dioxygen + NADPH <-> (1S,2R)-3-phenylcyclohexa-3,5-diene-1,2-diol + NADP(+) | intracellular | 1.14.12.18 | Mar181_2359 | -
cis-3-phenylcyclohexa-3,5-diene-1,2-diol:NAD+ oxidoreductase | H(+) + NADH(2-) + biphenyl-2,3-diol <-> (1S,2R)-3-phenylcyclohexa-3,5-diene-1,2-diol + NAD(+) | intracellular | 1.3.1.56 | MetaCyc_GI6N_1420_MONOMER | -
biphenyl,NADH:oxygen oxidoreductase (2,3-hydroxylating) | H(+) + NADH(2-) + dioxygen + 4-chlorobiphenyl <-> (1S,2R)-3-(4-chlorophenyl)cyclohexa-3,5-diene-1,2-diol + NAD(+) | intracellular | 1.14.12.18 | Mar181_2359 | -
R05262 | H(+) + dioxygen + NADPH + 4-chlorobiphenyl <-> NADP(+) + (1S,2R)-3-(4-chlorophenyl)cyclohexa-3,5-diene-1,2-diol | intracellular | 1.14.12.18 | Mar181_2359 | -
salicylate,NADH:oxygen oxidoreductase (1-hydroxylating, decarboxylating) | 2 H(+) + NADH(2-) + salicylate + dioxygen <-> CO(2) + catechol + H2O + NAD(+) | intracellular | 1.14.13.1 | MetaCyc_GI6N_2962_MONOMER | -
Biphenyl-2,3-diol:oxygen 1,2-oxidoreductase (decyclizing) | H(+) + 2,6-Dioxo-6-phenylhexa-3-enoate <-> biphenyl-2,3-diol + dioxygen | intracellular | 1.13.11.39 | - | -
R03966 | (3E)-2-oxohex-3-enedioate <-> (3E)-2-oxohex-3-enedioate | intracellular | 5.3.2.-, 5.3.2.6 | Mar181_1412 | -

Subsystem: Dioxin degradation